One subsystem of SRR22360833_bin.13 (ParkinsonLab/Chicken_microbiome), a genome-scale metabolic model of an organism or community that the file does not name: 4 reactions and 3 genes.

1. Phosphoenolpyruvate:UDP-N-acetyl-D-glucosamine 1-carboxyvinyl-transferase, EC 2.5.1.7
   Phosphoenolpyruvate + UDP-N-acetylglucosamine → Phosphate + UDP-N-acetylglucosamine enolpyruvate  (cytosol)
   Genes: k141_129627_681_1928

2. UDP-N-acetylmuramate:NADP+ oxidoreductase, EC 1.3.1.98, 1.1.1.158
   H+ + NADH + UDP-N-acetylglucosamine enolpyruvate → NAD + UDP-MurNAc  (cytosol)
   Genes: k141_172569_7228_6383

3. UDP-N-acetylmuramate:NADP+ oxidoreductase, EC 1.3.1.98, 1.1.1.158
   H+ + NADPH + UDP-N-acetylglucosamine enolpyruvate → NADP + UDP-MurNAc  (cytosol)
   Genes: k141_172569_7228_6383

4. D-Glucosamine 1-phosphate 1,6-phosphomutase, EC 5.4.2.10
   D-Glucosamine1-phosphate ⇌ D-Glucosamine phosphate  (cytosol)
   Genes: k141_88127_1031_6

Genes: k141_129627_681_1928, k141_88127_1031_6, k141_172569_7228_6383

Subsystem: peptidoglycan recycling I